1196162.3 (emmamglass/PATHGENN): Benzoate degradation
Organism: Listeria monocytogenes serotype 4b str. 10-0809
6 reactions and 9 genes.
The model file names no subsystems; reactions are grouped by the subsystem or pathway that their identifiers have in BiGG, VMH, KEGG or MetaCyc, so a group may be only a fragment of its pathway.
The model names genes by KEGG entries, such as bss:BSUW23_13035. These are probably homologs, not this organism's own genes.

reaction | equation | compartment | EC | gene rule | PMID
rxn02483_c: 4-Carboxymuconolactone carboxy-lyase | 4-Carboxymuconolactone + H+ => 3-oxoadipate-enol-lactone + CO2 | cytosol | 4.1.1.44 | bss:BSUW23_13035 or mme:Marme_0104 or dti:Desti_1528 or rsc:RCFBP_11121 | -
rxn02144_c: 4-Carboxymethylbut-3-en-4-olide enol-lactonohydrolase | 3-oxoadipate-enol-lactone + H2O <=> 3-Oxoadipate + H+ | cytosol | 3.1.1.24 | nsp:BMF81_04601 or palc:A0T30_08510 | -
rxn07602_c: 2,3-dihydroxybenzenesulfonate 2,3-dioxygenase | 3-Sulfocatechol + H2O + O2 => 2-Hydroxymuconate + 2 H+ + Sulfite | cytosol | 1.13.11.2 | lmf:LMOf2365_0677 | -
rxn02788_c: 4-oxalocrotonate tautomerase | 2-Hydroxymuconate <=> 4-Oxalocrotonate | cytosol | 5.3.2.-, 5.3.2.6 | lmf:LMOf2365_2536 | -
rxn00592_c: 2,3-Dihydroxybenzoate carboxy-lyase | 2,3-Dihydroxybenzoate + H+ => CO2 + Catechol | cytosol | 4.1.1.46 | reh:H16_B0810 | -
rxn00587_c: Catechol:oxygen 2,3-oxidoreductase(decyclizing) | Catechol + O2 => 2-Hydroxymuconic semialdehyde + H+ | cytosol | 1.13.11.2 | lmf:LMOf2365_0677 | -